One subsystem of Stanieria-Cyanosphaera (paromita98/RECONSTRUCTION-OF-GENOME-SCALE-METABOLIC-MODEL), a genome-scale metabolic model of Stanieria cyanosphaera: 7 reactions and 1 gene.

1. ATP:cob(I)yrinic acid-a,c-diamide Cobeta-adenosyltransferase, EC 2.5.1.17
   ATP + Cob(I)yrinate diamide ⇌ Triphosphate + Adenosyl cobyrinate diamide  (cytosol)

2. ATP:cobinamide Cobeta-adenosyltransferase, EC 2.5.1.17
   ATP + Cobinamide ⇌ Triphosphate + Adenosyl cobinamide  (cytosol)

3. ATP:cob(I)alamin Co-beta-adenosyltransferase, EC 2.5.1.17
   ATP + Cbl ⇌ Triphosphate + Calomide  (cytosol)

4. adenosylcobyric acid:(R)-1-aminopropan-2-yl phosphate ligase, EC 6.3.1.10
   ATP + Adenosylcobyric acid + (R)-1-Aminopropan-2-yl phosphate → Phosphate + H+ + ADP + Adenosyl cobinamide phosphate  (cytosol)
   Genes: NC_019748_1_4917540_4918427
   KEGG R06529; MetaNetX MNXR95439

5. Adenosyl cobinamide phosphate guanyltransferase, EC 2.7.7.62
   GTP + Adenosyl cobinamide phosphate ⇌ PPi + Adenosylcobinamide-GDP  (cytosol)
   KEGG R05222; MetaNetX MNXR95216

6. adenosylcobyric acid:(R)-1-aminopropan-2-ol ligase (ADP-forming), EC 6.3.1.10
   ATP + Adenosylcobyric acid + 1-Aminopropan-2-ol → Phosphate + H+ + ADP + Adenosyl cobinamide  (cytosol)
   Genes: NC_019748_1_4917540_4918427
   KEGG R07302; MetaNetX MNXR95438

7. cob(I)alamin adenosyltransferase, EC 2.5.1.17
   H2O + ATP + Cbl → PPi + Phosphate + H+ + Calomide  (cytosol)

Subsystem: adenosylcobinamideGDP salvage from cobinamide II